One subsystem of Model Exported from COBRA Toolbox (felipeg210303/Bacillus_GEMs_Paper), a genome-scale metabolic model of an organism or community that the file does not name: 16 reactions.

- H+ + Phosphoenolpyruvate + UDP → Pyruvate + UTP in the cytoplasm. Pyruvate kinase(2) (EC 2.7.1.40), no gene assigned.
- H2O + UTP → H+ + Diphosphate + UMP in the cytoplasm. Nucleoside triphosphate pyrophosphorylase (utp) (EC 3.6.1.8, 3.6.1.9), no gene assigned.
- GDP + H+ + Phosphoenolpyruvate → GTP + Pyruvate in the cytoplasm. Pyruvate kinase(3) (EC 2.7.1.40), no gene assigned.
- CDP + H+ + Phosphoenolpyruvate → CTP + Pyruvate in the cytoplasm. Pyruvate kinase(4) (EC 2.7.1.40), no gene assigned.
- DTDP + H+ + Phosphoenolpyruvate → DTTP + Pyruvate in the cytoplasm. RE2954, no gene assigned.
- DTTP + H2O → DTMP + H+ + Diphosphate in the cytoplasm. Nucleoside triphosphate pyrophosphorylase (dttp) (EC 3.6.1.19, 3.6.1.9), no gene assigned.
- Cytosine + H2O + H+ → Ammonium + Uracil in the cytoplasm. Cytosine deaminase (EC 3.5.4.1), no gene assigned.
- DITP(4-) + H2O → DIMP C10H12N4O7P + H+ + Diphosphate in the cytoplasm. Nucleoside triphosphate pyrophosphorylase (ditp) (EC 3.6.1.-, 3.6.1.66), no gene assigned.
- H2O + XTP → H+ + Diphosphate + Xanthosine 5-phosphate in the cytoplasm. Nucleoside triphosphate pyrophosphorylase (xtp) (EC 3.6.1.-, 3.6.1.66), no gene assigned.
- H2O + ITP → H+ + IMP + Diphosphate in the cytoplasm. Nucleoside triphosphate pyrophosphorylase (itp) (EC 3.6.1.-, 3.6.1.8, 3.6.1.9), no gene assigned.
- ADP + Glutaredoxin (reduced) → DADP + Glutaredoxin (oxidized) + H2O in the cytoplasm. Ribonucleoside-diphosphate reductase (ADP) (glutaredoxin), no gene assigned.
- GDP + Glutaredoxin (reduced) → DGDP + Glutaredoxin (oxidized) + H2O in the cytoplasm. Ribonucleoside-diphosphate reductase (GDP) (glutaredoxin), no gene assigned.
- Glutaredoxin (reduced) + UDP → DUDP + Glutaredoxin (oxidized) + H2O in the cytoplasm. Ribonucleoside-diphosphate reductase (UDP) (glutaredoxin), no gene assigned.
- CDP + Glutaredoxin (reduced) → DCDP + Glutaredoxin (oxidized) + H2O in the cytoplasm. Ribonucleoside-diphosphate reductase (CDP) (glutaredoxin), no gene assigned.
- AMP + ITP ⇌ ADP + IDP in the cytoplasm. Adentylate kinase (ITP), no gene assigned.
- AMP + GTP ⇌ ADP + GDP in the cytoplasm. Adentylate kinase (GTP) (EC 2.7.4.10, 2.7.4.4), no gene assigned.

Subsystem: Nucleotide Salvage Pathway